Triacylglycerol Degradation TG(20:0/18:3(9Z,12Z,15Z)/18:2(9Z,12Z)) (SMP0013549, PW014413)

Organism: Arabidopsis thaliana
Category: Metabolite Pathway / Metabolic

Description
In higher plants, the primary seed storage reserve is triacylglycerol rather than carbohydrates. Thus, triacylglycerol degradation is an important pathway from which plants obtain energy for growth. First, triacylglycerol lipase, an enzyme localized to the oil body (storage vacuole) membrane, catalyzes the conversion of a triglyceride into a 1,2-diglyceride. Second, the predicted enzyme diglyceride lipase (coloured orange in the image) is theorized to catalyze the conversion of a 1,2-diglyceride iinto a 2-acylglycerol. Third, a 2-acylglycerol is spontaneously converted into a 1-monoglyceride. Fourth, acylhydrolase catalyzes the conversion of a 1-monoglyceride into glycerol. Fifth, glycerol kinase catalyzes the conversion of glycerol into glycerol 3-phosphate. Sixth, glycerol-3-phosphate dehydrogenase (coloured dark green in the image), localized to the mitochondrial inner membrane, catalyzes the conversion of glycerol 3-phosphate into glycerone phosphate.

Proteins
glycerol kinase (NHO1, Q9M8L4); acylhydrolase (DSEL, O49523); glycerol 3-phosphate transporter (?, Z0Z000); glycerol-3-phosphate dehydrogenase (SDP6, Q9SS48); diglyceride lipase (?, Z0Z000); triacylglycerol lipase (SDP1, Q9LZA6)

Metabolites
Adenosine diphosphate; Adenosine triphosphate; Alpha-Linolenic acid; Arachidic acid; DG(20:0/18:3(9Z,12Z,15Z)/0:0); Glycerol; Glycerol 3-phosphate; Glycerone phosphate; Hydrogen Ion; Linoleic acid; MG(0:0/18:3(9Z,12Z,15Z)/0:0); MG(18:3(9Z,12Z,15Z)/0:0/0:0); TG(20:0/18:3(9Z,12Z,15Z)/18:2(9Z,12Z)); Water; an electron-transfer quinone; electron-transfer quinol

Reactions
1. Water + TG(20:0/18:3(9Z,12Z,15Z)/18:2(9Z,12Z)) => Linoleic acid + Hydrogen Ion + DG(20:0/18:3(9Z,12Z,15Z)/0:0); catalysed by triacylglycerol lipase (SDP1); EC 3.1.1.3
2. Water + DG(20:0/18:3(9Z,12Z,15Z)/0:0) => Arachidic acid + MG(0:0/18:3(9Z,12Z,15Z)/0:0) + Hydrogen Ion; catalysed by diglyceride lipase (?); EC 3.1.1.34/3.1.1.79
3. MG(0:0/18:3(9Z,12Z,15Z)/0:0) => MG(18:3(9Z,12Z,15Z)/0:0/0:0); spontaneous
4. Water + MG(18:3(9Z,12Z,15Z)/0:0/0:0) => Glycerol + Alpha-Linolenic acid + Hydrogen Ion; catalysed by acylhydrolase (DSEL); EC 3.1.1.23
5. Glycerol + Adenosine triphosphate <=> Adenosine diphosphate + Hydrogen Ion + Glycerol 3-phosphate; catalysed by glycerol kinase (NHO1); EC 2.7.1.30
6. Transport: Glycerol 3-phosphate [Cytosol] => Glycerol 3-phosphate [Mitochondrial Inner Membrane]; transporter: glycerol 3-phosphate transporter (?)
7. Glycerol 3-phosphate + an electron-transfer quinone => Glycerone phosphate + electron-transfer quinol; catalysed by glycerol-3-phosphate dehydrogenase (SDP6); EC 1.1.5.3

Linked pathways
diacylglycerol and triacylglycerol biosynthesis via TG(20:0/18:3(9Z,12Z,15Z)/18:2(9Z,12Z))

References
PMID 22303259, PMID 21477884, PMID 14756771, PMID 12586344, PMID 11130712, PMID 27862469, PMID 11130713